One subsystem of AGORA2 Escherichia coli P0299917 4, a genome-scale metabolic model of Escherichia coli P0299917 4, version 2.01: 18 reactions and 16 genes.

1. L-aspartate oxidase, EC 1.4.3.16
   L-aspartate + Water + O2 => Hydrogen peroxide + Ammonium + Oxaloacetate  (cytosol)
   Genes: ECP02999174_RS14800

2. L-aspartate oxidase, EC 1.4.3.16
   L-aspartate + Fumarate => proton + Iminoaspartate + Succinate  (cytosol)

3. quinolinate synthase, EC 4.1.99.-
   Dihydroxyacetone phosphate + Iminoaspartate => 2 Water + hydrogenphosphate + quinolinate(2-)  (cytosol)
   Genes: 1116050.3.2654.peg

4. Nicotinate-Nucleotide Diphosphorylase (Carboxylating), EC 2.4.2.19
   2 proton + 5-Phospho-alpha-D-ribose 1-diphosphate + quinolinate(2-) => Carbon dioxide + Nicotinate D-ribonucleotide + Diphosphate  (cytosol)
   Genes: 1116050.3.104.peg

5. Nicotinate-Nucleotide Adenylyltransferase, EC 2.7.7.1, 2.7.7.18
   ATP + proton + Nicotinate D-ribonucleotide => Deamino-NAD+ + Diphosphate  (cytosol)
   Genes: 1116050.3.689_4.peg

6. NAD synthase (nh3), EC 6.3.1.5, 6.3.5.1
   ATP + Deamino-NAD+ + Ammonium => AMP + proton + Nicotinamide adenine dinucleotide + Diphosphate  (cytosol)
   Genes: 1116050.3.1971.peg

7. Nicotinate-nucleotide dimethylbenzimidazole phosphoribosyltransferase, EC 2.4.2.21
   5,6-Dimethylbenzimidazole + Nicotinate D-ribonucleotide => N1-(5-Phospho-alpha-D-ribosyl)-5,6-dimethylbenzimidazole + proton + Nicotinate  (cytosol)
   Genes: ECP02999174_RS11375

8. NAPRTase, EC 2.4.2.11
   proton + Nicotinate + 5-Phospho-alpha-D-ribose 1-diphosphate => Nicotinate D-ribonucleotide + Diphosphate  (cytosol)
   Genes: ECP02999174_RS05325

9. Nicotinate D-Ribonucleotide Phosphohydrolase, EC 3.1.3.-, 3.1.3.5
   Water + Nicotinate D-ribonucleotide => Nicotinate D-ribonucleoside + hydrogenphosphate  (cytosol)
   Genes: ECP02999174_RS02735

10. nucleotide phosphatase, EC 2.4.2.1
   proton + Nicotinate + alpha-D-Ribose 1-phosphate <=> Nicotinate D-ribonucleoside + hydrogenphosphate  (cytosol)
   Genes: ECP02999174_RS25285

11. L-aspartate oxidase, EC 1.4.3.16
   L-aspartate + O2 => Hydrogen peroxide + proton + Iminoaspartate  (cytosol)
   Genes: 1116050.3.2910.peg

12. NAD Kinase, EC 2.7.1.23
   ATP + Nicotinamide adenine dinucleotide => ADP + proton + Nicotinamide adenine dinucleotide phosphate  (cytosol)
   Genes: ECP02999174_RS15000

13. NAD kinase (dTTP), EC 2.7.1.23
   dTTP + Nicotinamide adenine dinucleotide => dTDP + proton + Nicotinamide adenine dinucleotide phosphate  (cytosol)
   Genes: ECP02999174_RS15000

14. nicotinamide-nucleotide adenylyltransferase, EC 2.7.7.1, 2.7.7.18
   ATP + proton + NMN => Nicotinamide adenine dinucleotide + Diphosphate  (cytosol)
   Genes: ECP02999174_RS25315

15. NMN phosphatase, EC 3.1.3.2
   ADP + proton + NMN => ATP + N-Ribosylnicotinamide  (cytosol)
   Genes: ECP02999174_RS25315

16. Purine-Nucleoside Phosphorylase, EC 2.4.2.-, 2.4.2.1
   hydrogenphosphate + N-Ribosylnicotinamide <=> proton + Nicotinamide + alpha-D-Ribose 1-phosphate  (cytosol)
   Genes: ECP02999174_RS25285

17. nicotinamidase, EC 3.5.1.19
   Water + Nicotinamide => Nicotinate + Ammonium  (cytosol)
   Genes: ECP02999174_RS10135

18. NAD(P) transhydrogenase (B-specific), EC 1.6.1.1
   Nicotinamide adenine dinucleotide + Nicotinamide adenine dinucleotide phosphate - reduced <=> Nicotinamide adenine dinucleotide - reduced + Nicotinamide adenine dinucleotide phosphate  (cytosol)
   Genes: ECP02999174_RS22715 or ECP02999174_RS09255 or ECP02999174_RS09250

Subsystem: NAD metabolism